Fatty acid biosynthesis in Lactobacillus helveticus
Subsystem of Lactobacillus helveticus strain MB2-1 (Tjmoutinho/Lactobacillus), a genome-scale metabolic model of Lactobacillus helveticus. It holds 18 reactions and 4 genes.
The model file names no subsystems; reactions are grouped by the subsystem or pathway that their identifiers have in BiGG, VMH, KEGG or MetaCyc, so a group may be only a fragment of its pathway.

1. Dodecanoyl-[acyl-carrier protein]:malonyl-CoA C-acyltransferase(decarboxylating, oxoacyl- and enoyl-reducing), EC 1.3.1.9, 2.3.1.86
   NADH + 2 H+ + (2E)-Dodecenoyl-[acp] => NAD + Dodecanoyl-ACP  (cytosol)
   Genes: 1587_._23_._peg_._2295

2. dodecanoyl-[acyl-carrier-protein]:malonyl-[acyl-carrier-protein] C-acyltransferase (decarboxylating), EC 2.3.1.179, 2.3.1.180, 2.3.1.41
   Dodecanoyl-ACP + Malonyl-acyl-carrierprotein- => CO2 + 3-oxotetradecanoyl-acp + ACP  (cytosol)
   Genes: 1587_._23_._peg_._2301 and 1587_._23_._peg_._2305

3. [Acyl-carrier-protein] acetyltransferase
   CoA + H+ + hexadecanoyl-acp <=> Palmitoyl-CoA + ACP  (cytosol)
   Genes: 1587_._23_._peg_._2303

4. Malonyl-CoA:[acyl-carrier-protein] S-malonyltransferase, EC 2.3.1.39, 2.3.1.85, 2.3.1.86
   H+ + Malonyl-CoA + ACP <=> CoA + Malonyl-acyl-carrierprotein-  (cytosol)
   Genes: 1587_._23_._peg_._2303

5. butyryl-[acyl-carrier protein]:malonyl-[acyl-carrier-protein] C-acyltransferase (decarboxylating), EC 2.3.1.179, 2.3.1.180, 2.3.1.41
   Butyryl-ACP + Malonyl-acyl-carrierprotein- => CO2 + 3-Oxohexanoyl-[acp] + ACP  (cytosol)
   Genes: 1587_._23_._peg_._2301 and 1587_._23_._peg_._2305

6. acetyl-CoA:[acyl-carrier-protein] S-acetyltransferase, EC 2.3.1.179, 2.3.1.180, 2.3.1.38
   Acetyl-CoA + ACP <=> CoA + Acetyl-ACP  (cytosol)
   Genes: 1587_._23_._peg_._2301 and 1587_._23_._peg_._2305

7. Acyl-[acyl-carrier-protein]:malonyl-[acyl-carrier-protein] C-acyltransferase (decarboxylating), EC 2.3.1.179, 2.3.1.180, 2.3.1.41
   Malonyl-acyl-carrierprotein- + Acetyl-ACP => CO2 + Acetoacetyl-ACP + ACP  (cytosol)
   Genes: 1587_._23_._peg_._2301 and 1587_._23_._peg_._2305

8. hexanoyl-[acyl-carrier protein]:malonyl-[acyl-carrier-protein] C-acyltransferase (decarboxylating), EC 2.3.1.179, 2.3.1.180, 2.3.1.41
   H+ + Hexanoyl-ACP + Malonyl-acyl-carrierprotein- => CO2 + 3-oxooctanoyl-acp + ACP  (cytosol)
   Genes: 1587_._23_._peg_._2301 and 1587_._23_._peg_._2305

9. Decanoyl-[acyl-carrier protein]:malonyl-[acyl-carrier-protein] C-acyltransferase (decarboxylating), EC 2.3.1.179, 2.3.1.180, 2.3.1.41
   Decanoyl-ACP + Malonyl-acyl-carrierprotein- => CO2 + 3-oxododecanoyl-acp + ACP  (cytosol)
   Genes: 1587_._23_._peg_._2301 and 1587_._23_._peg_._2305

10. Tetradecanoyl-[acyl-carrier protein]:malonyl-[acyl-carrier-protein] C-acyltransferase (decarboxylating), EC 2.3.1.179, 2.3.1.180, 2.3.1.41
   Myristoyl-ACP + Malonyl-acyl-carrierprotein- => CO2 + 3-oxohexadecanoyl-acp + ACP  (cytosol)
   Genes: 1587_._23_._peg_._2301 and 1587_._23_._peg_._2305

11. Octanoyl-[acyl-carrier protein]:malonyl-[acyl-carrier-protein] C-acyltransferase (decarboxylating), EC 2.3.1.179, 2.3.1.180, 2.3.1.41
   Octanoyl-ACP + Malonyl-acyl-carrierprotein- => CO2 + 3-oxodecanoyl-acp + ACP  (cytosol)
   Genes: 1587_._23_._peg_._2301 and 1587_._23_._peg_._2305

12. Decanoyl-[acyl-carrier protein]:malonyl-CoA C-acyltransferase(decarboxylating, oxoacyl- and enoyl-reducing), EC 1.3.1.9, 2.3.1.86
   NADH + 2 H+ + (2E)-Decenoyl-[acp] => NAD + Decanoyl-ACP  (cytosol)
   Genes: 1587_._23_._peg_._2295

13. Butyryl-[acyl-carrier protein]:malonyl-CoA C-acyltransferase(decarboxylating, oxoacyl- and enoyl-reducing), EC 1.3.1.9, 2.3.1.86
   NADH + 2 H+ + But-2-enoyl-[acyl-carrier protein] => NAD + Butyryl-ACP  (cytosol)
   Genes: 1587_._23_._peg_._2295

14. rxn07579, EC 1.3.1.-, 1.3.1.9
   NADH + H+ + (2E)-Octadecenoyl-[acp] <=> NAD + Stearoyl-[acyl-carrier protein]  (cytosol)
   Genes: 1587_._23_._peg_._2295

15. Octanoyl-[acyl-carrier protein]:malonyl-CoA C-acyltransferase(decarboxylating, oxoacyl- and enoyl-reducing), EC 1.3.1.9, 2.3.1.86
   NADH + H+ + (2E)-Octenoyl-[acp] => NAD + Octanoyl-ACP  (cytosol)
   Genes: 1587_._23_._peg_._2295

16. Hexadecanoyl-[acyl-carrier protein]:malonyl-CoA C-acyltransferase(decarboxylating, oxoacyl- and enoyl-reducing), EC 1.3.1.9, 2.3.1.86
   NADH + H+ + (2E)-Hexadecenoyl-[acp] => NAD + hexadecanoyl-acp  (cytosol)
   Genes: 1587_._23_._peg_._2295

17. Tetradecanoyl-[acyl-carrier protein]:malonyl-CoA C-acyltransferase(decarboxylating, oxoacyl- and enoyl-reducing), EC 1.3.1.9, 2.3.1.86
   NADH + 2 H+ + (2E)-Tetradecenoyl-[acp] => NAD + Myristoyl-ACP  (cytosol)
   Genes: 1587_._23_._peg_._2295

18. Hexanoyl-[acyl-carrier protein]:malonyl-CoA C-acyltransferase(decarboxylating, oxoacyl- and enoyl-reducing), EC 1.3.1.9, 2.3.1.86
   NADH + H+ + (2E)-Hexenoyl-[acp] => NAD + Hexanoyl-ACP  (cytosol)
   Genes: 1587_._23_._peg_._2295